Cysteine and methionine metabolism in Anaerococcus tetradius
Subsystem of 33036.3 (emmamglass/ProbioticsAndWomensHealth), a genome-scale metabolic model of Anaerococcus tetradius. It holds 13 reactions and 23 genes.
The model file names no subsystems; reactions are grouped by the subsystem or pathway that their identifiers have in BiGG, VMH, KEGG or MetaCyc, so a group may be only a fragment of its pathway.
Gene identifiers with a prefix, such as cgv:CGLAU_09920, appear to be sequence matches in KEGG and can belong to other species.

- O-Succinyl-L-homoserine + H2O => Succinate + 2-Oxobutyrate + NH3 + H+ in the cytosol. METBALT-RXN (EC 2.5.1.48, 4.3.1.-), encoded by cgv:CGLAU_09920.
- 3-Mercaptolactate + NAD <=> Mercaptopyruvate + NADH + H+ in the cytosol. 3-Mercaptolactate:NAD+ oxidoreductase (EC 1.1.1.27), encoded by apr:Apre_1232 or apr:Apre_1065.
- Acetyl-CoA + L-Serine <=> O-Acetyl-L-serine + CoA in the cytosol. Serine Acetyltransferase (EC 2.3.1.30), encoded by pod:PODO_09685 or apr:Apre_0954.
- H2S + O-Acetyl-L-serine => Acetate + L-Cysteine in the cytosol. Cysteine Synthase (EC 2.5.1.47, 2.5.1.65), encoded by apr:Apre_0955.
- O-Acetyl-L-homoserine + L-Cysteine => Acetate + H+ + Cystathionine in the cytosol. O-Acetyl-L-Homoserine Succinate-Lyase (Adding Cysteine) (EC 2.5.1.48), encoded by cgv:CGLAU_09920.
- L-Cysteine + O-Succinyl-L-homoserine => (2R)-2-azaniumyl-4-{[(2R)-2-azaniumyl-2-carboxylatoethyl]sulfanyl}butanoate + Succinate + H+ in the cytosol. O-Succinylhomoserine (Thiol)-Lyase (EC 2.5.1.48, 4.2.99.9), encoded by cgv:CGLAU_09920.
- H2O + L-Cysteine => H2S + NH3 + Pyruvate + H+ in the cytosol. L-Cysteine Hydrogen-Sulfide-Lyase (Deaminating; Pyruvate-Forming) (EC 4.1.99.1, 4.4.1.1, 4.4.1.28), encoded by mjh:JH146_0918.
- L-Serine <=> Dehydroalanine + H2O in the cytosol. L-Serine hydro-lyase (deaminating) (EC 4.3.1.17), encoded by apr:Apre_0098 or apr:Apre_0097.
- 4-methylthio 2-oxobutyrate + L-Glutamate <=> 2-Oxoglutarate + L-Methionine in the cytosol. 2-keto-4-methylthiobutyrate transamination (EC 2.6.1.5, 2.6.1.57), encoded by apr:Apre_1502 or mdv:C5Q96_00430.
- H2O + L-Methionine + trdox <=> L-Methionine S-oxide + trdrd in the cytosol. L-methionine:oxidized-thioredoxin S-oxidoreductase (EC 1.8.4.13, 1.8.4.14), encoded by apr:Apre_1057.
- H2O + ATP + L-Methionine => Phosphate + PPi + S-Adenosyl-L-methionine + H+ in the cytosol. Methionine Adenosyltransferase (EC 2.5.1.6), encoded by apr:Apre_0177.
- S-Adenosyl-L-methionine + DNA cytosine <=> S-Adenosyl-homocysteine + DNA 5-methylcytosine + H+ in the cytosol. DNA (cytosine-5-)-methyltransferase (EC 2.1.1.37), encoded by rhey:FEE42_12115 or tped:TPE_0406 or blau:DQQ01_14690 or plh:VT85_23895 or mbh:MMB_0688 or aarg:Aargi30884_20100 or spa:M6_Spy1160 or esu:EUS_06770 or sagr:SAIL_7470.
- Homocysteine + 5-Methyltetrahydropteroyltri-L-glutamate => Tetrahydropteroyltri-L-glutamate + L-Methionine in the cytosol. 5-Methyltetrahydropteroyltriglutamate---Homocysteine S-Methyltransferase (EC 2.1.1.14), encoded by apr:Apre_1254.